Model Exported from COBRA Toolbox (duartetorreserick/Genome-scale_metabolic_reconstruction): formaldehyde assimilation I (serine pathway)
Organism: an organism or community that the file does not name
3 reactions and 1 gene.
The model file names no subsystems; reactions are grouped by the subsystem or pathway that their identifiers have in BiGG, VMH, KEGG or MetaCyc, so a group may be only a fragment of its pathway.

reaction | equation | compartment | EC | gene rule | PMID
RXN-2881: formaldehyde thf binding | a tetrahydrofolate + formaldehyde -> H2O + a 5,10-methylenetetrahydrofolate | cytosol | - | - | -
SERINE--GLYOXYLATE-AMINOTRANSFERASE-RXN: L-Serine:glyoxylate aminotransferase | glyoxylate + L-serine <-> glycine + hydroxypyruvate | cytosol | 2.6.1.45 | G_PHVUL.006G029100 [PHVUL.006G029100] | -
SERINE-GLYOXYLATE-AMINOTRANSFERASE-RXN: L-Serine:glyoxylate aminotransferase | glycine + hydroxypyruvate <-> glyoxylate + L-serine | cytosol | 2.6.1.45 | - | -